# Sulfur cycle - Streptomyces coralus
KEGG pathway scoa01320
Organism: Streptomyces coralus (Prokaryotes > Bacteria > Actinomycetota > Streptomyces)
The steps and any description are KEGG's general ones. This genome's genes are matched to them by orthology.
Class: Pathway map

Sulfur is one of the six most common chemical elements CHNOPS that constitute living organisms. This map shows a biogeochemical cycle of sulfur compounds and how different microorganisms are responsible for chemical transformations under different environments including atmospheric, hydrospheric and lithospheric environments. Details of chemical reactions and responsible enzymes are shown in map00920 for Sulfur metabolism. Here chemical transformations are represented by KEGG modules, including sulfur reduction from elemental sulfur to hydrogen sulfide by sulfur-reducing bacteria and archaea, sulfide oxidation from hydrogen sulfide to elemental sulfur by sulfur-oxidizing phototrophs, sulfur oxidataion from thiosulfate to sulfate by sulfur-oxidizing chemotrophs, dissimilatory sulfate reduction by sulfate-reducing bacteria and archaea, and assimilatory sulfate reduction by both prokaryotes and eukaryotes excluding animals.

Assimilatory sulfate reduction, sulfate => H2S (module M00176, complete in this genome):
Step 1: Sulfate => Adenylyl sulfate. ATP + Sulfate <=> Diphosphate + Adenylyl sulfate (R00529, EC 2.7.7.4). Catalysed by sulfate adenylyltransferase subunit 1: QU709_07295, QU709_08435; sulfate adenylyltransferase subunit 2: cysD (QU709_07290), cysD (QU709_08430).
Step 2: Adenylyl sulfate => 3'-Phosphoadenylyl sulfate. ATP + Adenylyl sulfate <=> ADP + 3'-Phosphoadenylyl sulfate (R00509, EC 2.7.1.25). Catalysed by adenylylsulfate kinase: cysC (QU709_07285), cysC (QU709_08425).
Step 3: 3'-Phosphoadenylyl sulfate => Sulfite. Thioredoxin + 3'-Phosphoadenylyl sulfate <=> Thioredoxin disulfide + Sulfite + Adenosine 3',5'-bisphosphate (R02021, EC 1.8.4.8). Catalysed by phosphoadenosine phosphosulfate reductase: QU709_08420.
Step 4: Sulfite => Hydrogen sulfide. Hydrogen sulfide + 3 NADP+ + 3 H2O <=> Sulfite + 3 NADPH + 3 H+ (R00858, EC 1.8.1.2). Catalysed by sulfite reductase (NADPH) flavoprotein alpha-component: QU709_09800. Alternatively: Hydrogen sulfide + 6 Oxidized ferredoxin + 3 H2O <=> Sulfite + 6 Reduced ferredoxin + 6 H+ (R00859, EC 1.8.7.1). Catalysed by sulfite reductase (ferredoxin): QU709_08410.

Further reactions:
Hydrogen sulfide => L-Cysteine. O-Acetyl-L-serine + Hydrogen sulfide <=> L-Cysteine + Acetate (R00897, EC 2.5.1.47). Catalysed by cysteine synthase: QU709_41265.

Other genes on the map:
QU709_16020: DoxX family protein [K16937; EC 1.8.5.2]
QU709_24000: DoxX family membrane protein [K16937; EC 1.8.5.2]

Modules complete in this genome:
Cysteine biosynthesis, serine => cysteine (M00021)
Assimilatory sulfate reduction, sulfate => H2S (M00176)
